Fatty acid elongation in Neisseria meningitidis serogroup C / serotype 2a (strain ATCC 700532 / FAM18)
Subsystem of Path2Models BMID000000141443, a genome-scale metabolic model of Neisseria meningitidis serogroup C / serotype 2a (strain ATCC 700532 / FAM18). It holds 1 reaction and 3 genes.
The model assigns no subsystems; reactions are grouped by the KEGG pathway of their KEGG reaction, so a group may be only a fragment of its pathway. Arrows are two-way because the pipeline did not curate directions.

reaction | equation | compartment | EC | gene rule | PMID
MNXR1988_i: Palmitoyl-CoA hydrolase | H2O + palmitoyl-CoA <=> H(+) + palmitate + CoA | intracellular | 3.1.2.2, 3.1.2.22 | NMC0902 or NMC1207 or NMC1472 | -

Genes: NMC0902, NMC1207, NMC1472